# Cardiolipin Biosynthesis CL(10:0(3-OH)/15:0cycw5/10:0(3-OH)/15:0cycw5) (SMP0669007)

Organism: Escherichia coli (strain ATCC 8739 / DSM 1576 / Crooks)
Category: Metabolite Pathway / Metabolic
Propagated by homology from SMP0641351

## Summary
Phospholipids are membrane components in E. coli. The major phospholipids of E. coli are phosphatidylethanolamine, phosphatidylglycerol, and cardiolipin. All phospholipids contain sn-glycerol-3-phosphate esterified with fatty acids at the sn-1 and sn-2 positions. The reaction starts from a glycerone phosphate (dihydroxyacetone phosphate) produced in glycolysis. The glycerone phosphate is transformed into an sn-glycerol 3-phosphate (glycerol 3 phosphate) by NADPH-driven glycerol-3-phosphate dehydrogenase. sn-Glycerol 3-phosphate is transformed to a 1-acyl-sn-glycerol 3-phosphate (lysophosphatidic acid). This can be achieved by an sn-glycerol-3-phosphate acyltransferase that interacts either with a long-chain acyl-CoA or with an acyl-[acp]. The 1-acyl-sn-glycerol 3-phosphate is transformed into a 1,2-diacyl-sn-glycerol 3-phosphate (phosphatidic acid) through a 1-acylglycerol-3-phosphate O-acyltransferase. This compound is then converted into a CPD-diacylglycerol through a CTP phosphatidate cytididyltransferase. CPD-diacylglycerol can be transformed either into an L-1-phosphatidylserine or an L-1-phosphatidylglycerol-phosphate through a phosphatidylserine synthase or a phosphatidylglycerophosphate synthase, respectively. The L-1-phosphatidylserine transforms into L-1-phosphatidylethanolamine through a phosphatidylserine decarboxylase. On the other hand, L-1-phosphatidylglycerol-phosphate gets transformed into an L-1-phosphatidyl-glycerol through a phosphatidylglycerophosphatase. These 2 products combine to produce a cardiolipin and an ethanolamine. The L-1 phosphatidyl-glycerol can also interact with cardiolipin synthase resulting in a glycerol and a cardiolipin.

## References
PMID 8041620, PMID 9278503, PMID 16738553, PMID 10074094, PMID 6251087, PMID 6997313, PMID 1557036, PMID 2995358, PMID 2002065, PMID 9205837, PMID 3042771, PMID 7610040, PMID 2846511, PMID 8940025, PMID 9097039, PMID 2846510, PMID 8905232